One subsystem of Lactobacillus plantarum CMPG5300 (Tjmoutinho/Lactobacillus), a genome-scale metabolic model of Lactiplantibacillus plantarum CMPG5300: 14 reactions and 14 genes.
The model file names no subsystems; reactions are grouped by the subsystem or pathway that their identifiers have in BiGG, VMH, KEGG or MetaCyc, so a group may be only a fragment of its pathway.

1. 5-Amino-2-oxopentanoate:2-oxoglutarate aminotransferase, EC 2.6.1.9
   2-Oxoglutarate + L-histidinol-phosphate <=> L-Glutamate + imidazole acetol-phosphate  (cytosol)
   Genes: 1304889_._3_._peg_._2208

2. N-Formimino-L-glutamate formiminohydrolase, EC 3.5.3.8
   L-Glutamate + Formamide => H2O + N-Formimino-L-glutamate  (cytosol)
   Genes: 1304889_._3_._peg_._2342

3. 5-Formiminotetrahydrofolate:L-glutamate N-formiminotransferase, EC 2.1.2.5
   L-Glutamate + 5-Formiminotetrahydrofolate <=> Tetrahydrofolate + N-Formimino-L-glutamate  (cytosol)
   Genes: 1304889_._3_._peg_._1416

4. 1-(5-phospho-D-ribosyl)-ATP:diphosphate phospho-alpha-D-ribosyl-transferase, EC 2.4.2.17
   ATP + PRPP => PPi + H+ + Phosphoribosyl-ATP  (cytosol)
   Genes: 1304889_._3_._peg_._2217

5. Phosphoribosyl-ATP pyrophosphohydrolase, EC 3.6.1.31
   H2O + Phosphoribosyl-ATP => PPi + 2 H+ + Phosphoribosyl-AMP  (cytosol)
   Genes: 1304889_._3_._peg_._2209 and 1304889_._3_._peg_._2210

6. 1-(5-phospho-D-ribosyl)-AMP 1,6-hydrolase, EC 3.5.4.19
   H2O + Phosphoribosyl-AMP <=> phosphoribosylformiminoaicar-phosphate  (cytosol)
   Genes: 1304889_._3_._peg_._2209 and 1304889_._3_._peg_._2210

7. N-(5'-Phospho-D-ribosylformimino)-5-amino-1- (5''-phospho-D-ribosyl)-4-imidazolecarboxamide ketol-isomerase, EC 5.3.1.16
   H+ + phosphoribosylformiminoaicar-phosphate <=> phosphoribulosylformimino-AICAR-phosphate  (cytosol)
   Genes: 1304889_._3_._peg_._2212

8. Imidazole-glycerol-3-phosphate synthase, EC 2.4.2.-, 4.1.3.-, 4.3.2.10
   L-Glutamine + phosphoribulosylformimino-AICAR-phosphate => L-Glutamate + 2 H+ + D-erythro-imidazol-glycerol-phosphate + AICAR  (cytosol)
   Genes: 1304889_._3_._peg_._2211

9. D-erythro-1-(Imidazol-4-yl)glycerol 3-phosphate hydro-lyase, EC 4.2.1.19
   D-erythro-imidazol-glycerol-phosphate => H2O + imidazole acetol-phosphate  (cytosol)
   Genes: 1304889_._3_._peg_._2214 or 1304889_._3_._peg_._227

10. L-Histidinol-phosphate phosphohydrolase, EC 3.1.3.15
   H2O + L-histidinol-phosphate => Phosphate + L-Histidinol  (cytosol)
   Genes: 1304889_._3_._peg_._2218

11. L-Histidinol:NAD+ oxidoreductase, EC 1.1.1.23
   NAD + L-Histidinol <=> NADH + H+ + L-Histidinal  (cytosol)
   Genes: 1304889_._3_._peg_._2215 or 1304889_._3_._peg_._2215

12. L-Histidinal:NAD+ oxidoreductase, EC 1.1.1.23
   H2O + NAD + L-Histidinal => NADH + 2 H+ + L-Histidine  (cytosol)
   Genes: 1304889_._3_._peg_._2215 or 1304889_._3_._peg_._2215

13. beta-Alanyl-N(pai)-methyl-L-histidine hydrolase, EC 3.4.13.20, 3.4.13.5
   H2O + Anserine <=> beta-Alanine + 1-Methylhistidine  (cytosol)
   Genes: 1304889_._3_._peg_._1970

14. N-Formyl-L-aspartate amidohydrolase, EC 3.5.1.15, 3.5.1.8
   H2O + N-Formyl-L-aspartate <=> L-Aspartate + Formate  (cytosol)
   Genes: 1304889_._3_._peg_._2259

Subsystem: Histidine metabolism